SRR9206405.asm1 (Gibbons-Lab/2021_microbiome_course_data): Reactions with no subsystem
Organism: an organism or community that the file does not name
44 reactions and 31 genes.

1. Aryl alcohol dehydrogenase
   Nicotinamide adenine dinucleotide - reduced + Phenylacetaldehyde <=> Nicotinamide adenine dinucleotide + Phenylethyl alcohol  (cytosol)
   Genes: k141_28_13

2. Phosphoadenylyl selenate reductase  thioredoxin
   3'-Phosphoadenylylselenate + Reduced thioredoxin => 2 H+ + Adenosine 3',5'-bisphosphate + Selenite + Oxidized thioredoxin  (cytosol)
   Genes: k141_43_223 or k141_45_145

3. Phosphomethylpyrimidine synthase
   5-amino-1-(5-phospho-D-ribosyl)imidazole + S-Adenosyl-L-methionine => 4-Amino-2-methyl-5-phosphomethylpyrimidine + Carbon monoxide + 5'-Deoxyadenosine + Formate + H+ + L-Methionine  (cytosol)
   Genes: k141_9_19

4. 4-amino-5-hydroxymethyl-2-methylpyrimidine 5-phosphotransferase (ATP)
   4-Amino-2-methyl-5-phosphomethylpyrimidine + ATP => 2-Methyl-4-amino-5-hydroxymethylpyrimidine diphosphate + ADP + H+  (cytosol)

5. Biomass reaction
   0.000223 10-Formyltetrahydrofolate + 0.513689 L-Alanine + 0.000223 S-Adenosyl-L-methionine + 0.295792 L-Arginine + 0.241055 L-Asparagine + 0.241055 L-Aspartate + 54.1248 ATP + 0.005205 Calcium + 0.005205 Chloride + 0.000576 Coenzyme A + 0.0001 Co2+ + 0.133508 CTP + 0.000709 Copper + 0.09158 L-Cysteine + 0.026166 DATP + 0.027017 DCTP + 0.027017 DGTP + 0.026166 DTTP + 0.000223 Flavin adenine dinucleotide oxidized + 0.006715 Fe2+ + 0.007808 Iron (Fe3+) + 0.26316 L-Glutamine + 0.26316 L-Glutamate + 0.612638 Glycine + 0.215096 GTP + 48.6015 H2O + 0.094738 L-Histidine + 0.290529 L-Isoleucine + 0.195193 Potassium + 0.450531 L-Leucine + 0.343161 L-Lysine + 0.153686 L-Methionine + 0.008675 Magnesium + 0.000223 5,10-Methylenetetrahydrofolate + 0.000691 Manganese + 0.0001 Menaquinol 8 + 0.001831 Nicotinamide adenine dinucleotide + 0.000447 Nicotinamide adenine dinucleotide phosphate + 0.185265 L-Phenylalanine + 0.221055 L-Proline + 0.000223 Pyridoxal 5'-phosphate + 0.000223 Riboflavin C17H20N4O6 + 0.215792 L-Serine + 0.004338 Sulfate + 0.000223 5,6,7,8-Tetrahydrofolate + 0.000223 Thiamine diphosphate + 0.253687 L-Threonine + 0.056843 L-Tryptophan + 0.137896 L-Tyrosine + 0.1 Undecaprenyl-diphospho-N-acetylmuramoyl-(N-acetylglucosamine)-L-ala-D-glu-meso-2,6-diaminopimeloyl-D-ala-D-ala + 0.144104 UTP + 0.423162 L-Valine + 0.000341 Zinc => 53.95 ADP + 53.95 H+ + 53.9457 Phosphate + 0.773903 Diphosphate  (cytosol)

6. Anthranilate synthase (NH3)
   Chorismate + Ammonia => Anthranilate + H2O + Pyruvate  (cytosol)
   Genes: k141_53_17 and k141_53_18

7. Pyruvate acetaldehydetransferase (decarboxylating)
   2 H+ + Pyruvate + Thiamine diphosphate => 2-(alpha-Hydroxyethyl)thiamine diphosphate + CO2  (cytosol)
   Genes: k141_14_58

8. 2-aceto-2-hydroxybutanoate synthase
   2-(alpha-Hydroxyethyl)thiamine diphosphate + 2-Oxobutanoate => (S)-2-Aceto-2-hydroxybutanoate + H+ + Thiamine diphosphate  (cytosol)
   Genes: k141_14_58

9. PDC
   2-(alpha-Hydroxyethyl)thiamine diphosphate <=> Acetaldehyde + Thiamine diphosphate  (cytosol)

10. Acetolactate synthase
   2-(alpha-Hydroxyethyl)thiamine diphosphate + Pyruvate => (S)-2-Acetolactate + H+ + Thiamine diphosphate  (cytosol)
   Genes: k141_14_58

11. L-alanine dehydrogenase
   2 H+ + Nicotinamide adenine dinucleotide - reduced + Ammonia + Pyruvate => L-Alanine + H2O + Nicotinamide adenine dinucleotide  (cytosol)
   Genes: k141_33_44

12. L-aspartate oxidase (deaminating; oxaloacetate)
   L-Aspartate + H2O + O2 => Hydrogen peroxide + H+ + Ammonia + Oxaloacetate  (cytosol)
   Genes: k141_8_34

13. Catalase  periplasm
   2 Hydrogen peroxide => 2 H2O + O2  (periplasm)
   Genes: k141_34_71

14. CTP synthase (NH3)
   ATP + Ammonia + UTP => ADP + CTP + H+ + Phosphate  (cytosol)
   Genes: k141_9_70

15. FGFT
   N2-Formyl-N1-(5-phospho-D-ribosyl)glycinamide + 2 H+ + 5,6,7,8-Tetrahydrofolate => N1-(5-Phospho-D-ribosyl)glycinamide + H2O + 5,10-Methenyltetrahydrofolate  (cytosol)
   Genes: k141_22_126 or k141_35_99

16. Flavodoxin reductase (NADPH), EC 1.19.1.1
   Flavodoxin (oxidized) - obsolete + H+ + Nicotinamide adenine dinucleotide phosphate - reduced => Flavodoxin (reduced) - obsolete + Nicotinamide adenine dinucleotide phosphate  (cytosol)
   Genes: k141_22_282

17. Aldose 1 epimerase
   D-Galactose <=> Alpha D galactose  (cytosol)
   Genes: k141_43_290

18. Galactokinase
   Alpha D galactose + ATP => ADP + Alpha-D-Galactose 1-phosphate + H+  (cytosol)
   Genes: k141_43_288

19. Glutamine synthetase
   ATP + L-Glutamate + Ammonia => ADP + L-Glutamine + Phosphate  (cytosol)
   Genes: k141_20_145 or k141_44_72

20. Glutamyl tRNA synthetase
   ATP + L-Glutamate + TRNA (Glu) => AMP + L-Glutamyl-tRNA(Glu) + Diphosphate  (cytosol)
   Genes: k141_66_13

21. Histidinol dehydrogenase
   L-Histidinol + Nicotinamide adenine dinucleotide => 2 H+ + L-Histidinal + Nicotinamide adenine dinucleotide - reduced  (cytosol)
   Genes: k141_43_215

22. Histidinal dehydrogenase
   H2O + L-Histidinal + Nicotinamide adenine dinucleotide => H+ + L-Histidine + Nicotinamide adenine dinucleotide - reduced  (cytosol)
   Genes: k141_43_215

23. Hydroxymethylbilane synthase
   H2O + 4 Porphobilinogen => 4 H+ + Hydroxymethylbilane + 4 Ammonia  (cytosol)

24. 2C-methyl-D-erythritol 2,4 cyclodiphosphate dehydratase (FRDX)
   2-C-methyl-D-erythritol 2,4-cyclodiphosphate + 2 Reduced ferredoxin + H+ => 2 Oxidized ferredoxin + 1-hydroxy-2-methyl-2-(E)-butenyl 4-diphosphate + H2O  (cytosol)
   Genes: k141_54_92

25. NADH peroxidase, EC 1.11.1.1
   Hydrogen peroxide + H+ + Nicotinamide adenine dinucleotide - reduced => 2 H2O + Nicotinamide adenine dinucleotide  (cytosol)
   Genes: k141_36_59 or (k141_54_111 and k141_54_112)

26. NADH oxidase, EC 1.6.3.1, 1.6.3.3
   H+ + Nicotinamide adenine dinucleotide - reduced + O2 => Hydrogen peroxide + Nicotinamide adenine dinucleotide  (cytosol)
   Genes: k141_36_59

27. Naphthoate synthase a
   H+ + O-Succinylbenzoyl-CoA => 1,4-Dihydroxy-2-naphthoyl-CoA + H2O  (cytosol)
   Genes: k141_6_9

28. Naphthoate synthase b
   1,4-Dihydroxy-2-naphthoyl-CoA + H2O => Coenzyme A + 1,4-Dihydroxy-2-naphthoate + H+  (cytosol)

29. Pyrodoxine-5-phosphate synthase a
   Nicotinamide adenine dinucleotide + O-Phospho-4-hydroxy-L-threonine => 2-Amino-3-oxo-4-phosphonooxybutyrate + H+ + Nicotinamide adenine dinucleotide - reduced  (cytosol)
   Genes: k141_20_220

30. Pyrodoxine-5-phosphate synthase b
   2-Amino-3-oxo-4-phosphonooxybutyrate + H+ => 3-Amino-2-oxopropyl phosphate + CO2  (cytosol)

31. Pyrodoxine-5-phosphate synthase c
   3-Amino-2-oxopropyl phosphate + 1-deoxy-D-xylulose 5-phosphate <=> 2 H2O + H+ + Pyridoxine 5'-phosphate + Phosphate  (cytosol)
   Genes: k141_65_2

32. Tryptophan synthase
   C'-(3-Indolyl)-glycerol 3-phosphate => Glyceraldehyde 3-phosphate + Indole  (cytosol)
   Genes: k141_53_16 and k141_53_22

33. Tryptophan synthase
   Indole + L-Serine <=> H2O + L-Tryptophan  (cytosol)
   Genes: k141_53_16 and k141_53_22

34. Aromatic amino acid aminotransferase phenylalanine
   Indolepyruvate + L-Phenylalanine <=> Phenylpyruvate + L-Tryptophan  (cytosol)
   Genes: k141_36_42

35. Aromatic amino acid aminotransferase phenylalanine
   4-Methyl-2-oxopentanoate + L-Phenylalanine <=> L-Leucine + Phenylpyruvate  (cytosol)
   Genes: k141_36_42

36. Aromatic amino acid aminotransferase tryptophan
   4-Methyl-2-oxopentanoate + L-Tryptophan <=> Indolepyruvate + L-Leucine  (cytosol)
   Genes: k141_36_42

37. Aromatic amino acid aminotransferase tryptophan
   (S)-3-Methyl-2-oxopentanoate + L-Tryptophan <=> L-Isoleucine + Indolepyruvate  (cytosol)
   Genes: k141_36_42

38. Aromatic amino acid aminotransferase phenylalanine
   (S)-3-Methyl-2-oxopentanoate + L-Phenylalanine <=> L-Isoleucine + Phenylpyruvate  (cytosol)
   Genes: k141_36_42

39. Aromatic amino acid aminotransferase tyrosine
   (S)-3-Methyl-2-oxopentanoate + L-Tyrosine <=> 3-(4-Hydroxyphenyl)pyruvate + L-Isoleucine  (cytosol)
   Genes: k141_36_42

40. Aromatic amino acid aminotransferase tyrosine
   4-Methyl-2-oxopentanoate + L-Tyrosine <=> 3-(4-Hydroxyphenyl)pyruvate + L-Leucine  (cytosol)
   Genes: k141_36_42

41. Aromatic amino acid aminotransferase tyrosine
   Phenylpyruvate + L-Tyrosine <=> 3-(4-Hydroxyphenyl)pyruvate + L-Phenylalanine  (cytosol)
   Genes: k141_36_42

42. Aromatic amino acid aminotransferase tyrosine
   Indolepyruvate + L-Tyrosine <=> 3-(4-Hydroxyphenyl)pyruvate + L-Tryptophan  (cytosol)
   Genes: k141_36_42

43. Glycine oxidoreductase (NADH)
   Glyoxylate + 2 H+ + Nicotinamide adenine dinucleotide - reduced + Ammonia => Glycine + H2O + Nicotinamide adenine dinucleotide  (cytosol)
   Genes: k141_33_44

44. Glycine oxidase
   Glycine + H2O + O2 => Glyoxylate + Hydrogen peroxide + H+ + Ammonia  (cytosol)
   Genes: k141_9_18

Genes: k141_28_13, k141_14_58, k141_43_223, k141_45_145, k141_9_19, k141_33_44, k141_53_17, k141_53_18, k141_8_34, k141_34_71, k141_9_70, k141_22_126, k141_35_99, k141_22_282, k141_43_288, k141_43_290, k141_20_145, k141_44_72, k141_66_13, k141_9_18, k141_43_215, k141_54_92, k141_36_59, k141_54_111, k141_54_112, k141_6_9, k141_20_220, k141_65_2, k141_53_16, k141_53_22, k141_36_42